Pathway: Microbial metabolism in diverse environments - Erwinia sp. E602 (part 1 of 2)
KEGG pathway erwe01120
Organism: Erwinia sp. E602 (Prokaryotes > Bacteria > Enterobacteria > Erwinia)
Projected from a reference pathway through KEGG orthologs, so not all of it need apply to this organism.
Class: Pathway map

Pentose phosphate pathway (Pentose phosphate cycle) (module M00004, complete in this genome)
(1) beta-D-Glucose 6-phosphate <=> D-Glucono-1,5-lactone 6-phosphate. beta-D-Glucose 6-phosphate + NADP+ <=> D-Glucono-1,5-lactone 6-phosphate + NADPH + H+ (R02736, EC 1.1.1.363, 1.1.1.49). Catalysed by glucose-6-phosphate 1-dehydrogenase: zwf (GKQ23_14065). Alternatively: beta-D-Glucose 6-phosphate + NAD+ <=> D-Glucono-1,5-lactone 6-phosphate + NADH + H+ (R10907, EC 1.1.1.363). Catalysed by glucose-6-phosphate 1-dehydrogenase: zwf.
(2) D-Glucono-1,5-lactone 6-phosphate <=> 6-Phospho-D-gluconate. D-Glucono-1,5-lactone 6-phosphate + H2O <=> 6-Phospho-D-gluconate (R02035, EC 3.1.1.31). Catalysed by 6-phosphogluconolactonase: GKQ23_00865, GKQ23_04940, GKQ23_17130.
(3) 6-Phospho-D-gluconate <=> D-Ribulose 5-phosphate. 6-Phospho-D-gluconate + NADP+ <=> D-Ribulose 5-phosphate + CO2 + NADPH + H+ (R01528, EC 1.1.1.44). Catalysed by 6-phosphogluconate dehydrogenase: gndA (GKQ23_09130). Alternatively: 6-Phospho-D-gluconate + NAD+ <=> D-Ribulose 5-phosphate + CO2 + NADH + H+ (R10221, EC 1.1.1.343). Catalysed by 6-phosphogluconate dehydrogenase: gndA.
(4) D-Ribulose 5-phosphate <=> D-Xylulose 5-phosphate (R01529, EC 5.1.3.1). Catalysed by ribulose-phosphate 3-epimerase: GKQ23_02880.
(5) From the product of step 3: D-Ribulose 5-phosphate <=> D-Ribose 5-phosphate. D-Ribose 5-phosphate <=> D-Ribulose 5-phosphate (R01056, EC 5.3.1.6). Catalysed by ribose 5-phosphate isomerase A: rpiA (GKQ23_05275); ribose 5-phosphate isomerase B: rpiB (GKQ23_01130).
(6) D-Ribose 5-phosphate + D-Xylulose 5-phosphate <=> Sedoheptulose 7-phosphate + D-Glyceraldehyde 3-phosphate. Sedoheptulose 7-phosphate + D-Glyceraldehyde 3-phosphate <=> D-Ribose 5-phosphate + D-Xylulose 5-phosphate (R01641, EC 2.2.1.1). Catalysed by transketolase: GKQ23_01045, GKQ23_01050, tkt (GKQ23_05235), tkt (GKQ23_07380).
(7) Sedoheptulose 7-phosphate + D-Glyceraldehyde 3-phosphate <=> D-Erythrose 4-phosphate + D-Fructose 6-phosphate (R08575, EC 2.2.1.2). Catalysed by transaldolase: tal (GKQ23_07385), tal (GKQ23_20250).
(8) D-Erythrose 4-phosphate + D-Xylulose 5-phosphate <=> D-Fructose 6-phosphate + D-Glyceraldehyde 3-phosphate. D-Fructose 6-phosphate + D-Glyceraldehyde 3-phosphate <=> D-Erythrose 4-phosphate + D-Xylulose 5-phosphate (R01067, EC 2.2.1.1). Catalysed by transketolase: GKQ23_01045, GKQ23_01050, tkt.
(9) D-Fructose 6-phosphate <=> alpha-D-Glucose 6-phosphate. alpha-D-Glucose 6-phosphate <=> D-Fructose 6-phosphate (R13199, EC 5.3.1.9). Catalysed by glucose-6-phosphate isomerase: GKQ23_21995.
(10) alpha-D-Glucose 6-phosphate <=> beta-D-Glucose 6-phosphate (R02739, EC 5.1.3.15, 5.3.1.9). Catalysed by glucose-6-phosphate 1-epimerase: GKQ23_13410; glucose-6-phosphate isomerase: GKQ23_21995.

Assimilatory sulfate reduction, sulfate => H2S (module M00176, complete in this genome)
(1) Sulfate <=> Adenylyl sulfate. ATP + Sulfate <=> Diphosphate + Adenylyl sulfate (R00529, EC 2.7.7.4). Catalysed by sulfate adenylyltransferase subunit 1: cysN (GKQ23_05855); sulfate adenylyltransferase subunit 2: cysD (GKQ23_05850).
(2) Adenylyl sulfate <=> 3'-Phosphoadenylyl sulfate. ATP + Adenylyl sulfate <=> ADP + 3'-Phosphoadenylyl sulfate (R00509, EC 2.7.1.25). Catalysed by adenylylsulfate kinase: cysC (GKQ23_05860).
(3) 3'-Phosphoadenylyl sulfate <=> Sulfite. Thioredoxin + 3'-Phosphoadenylyl sulfate <=> Thioredoxin disulfide + Sulfite + Adenosine 3',5'-bisphosphate (R02021, EC 1.8.4.8). Catalysed by phosphoadenosine phosphosulfate reductase: GKQ23_05830.
(4) Sulfite <=> Hydrogen sulfide. Hydrogen sulfide + 3 NADP+ + 3 H2O <=> Sulfite + 3 NADPH + 3 H+ (R00858, EC 1.8.1.2). Catalysed by sulfite reductase (NADPH) flavoprotein alpha-component: GKQ23_03640, cysJ (GKQ23_05820), GKQ23_09650, GKQ23_11715; sulfite reductase (NADPH) hemoprotein beta-component: cysI (GKQ23_05825).

Catechol ortho-cleavage, catechol => 3-oxoadipate (module M00568, complete in this genome)
(1) Catechol <=> cis,cis-Muconate. Catechol + Oxygen <=> cis,cis-Muconate (R00817, EC 1.13.11.1). Catalysed by catechol 1,2-dioxygenase: catA (GKQ23_14590).
(2) cis,cis-Muconate <=> (S)-5-Oxo-2,5-dihydrofuran-2-acetate (R06989, EC 5.5.1.1). Catalysed by muconate cycloisomerase: GKQ23_14600.
(3) (S)-5-Oxo-2,5-dihydrofuran-2-acetate <=> 2-Oxo-2,3-dihydrofuran-5-acetate (R06990, EC 5.3.3.4). Catalysed by muconolactone D-isomerase: catC (GKQ23_14595).
(4) 2-Oxo-2,3-dihydrofuran-5-acetate <=> 3-Oxoadipate. 2-Oxo-2,3-dihydrofuran-5-acetate + H2O <=> 3-Oxoadipate (R02991, EC 3.1.1.24). Catalysed by 3-oxoadipate enol-lactonase: pcaD (GKQ23_14625).

Phosphate acetyltransferase-acetate kinase pathway, acetyl-CoA => acetate (module M00579, complete in this genome)
(1) Acetyl-CoA <=> Acetyl phosphate. Acetyl-CoA + Orthophosphate <=> CoA + Acetyl phosphate (R00230, EC 2.3.1.8). Catalysed by phosphate acetyltransferase: GKQ23_08235.
(2) Acetyl phosphate <=> Acetate. ATP + Acetate <=> ADP + Acetyl phosphate (R00315, EC 2.7.2.1). Catalysed by acetate kinase: GKQ23_08240.

CAM (Crassulacean acid metabolism), dark (module M00168, complete in this genome)
(1) Phosphoenolpyruvate + CO2 <=> Oxaloacetate. Orthophosphate + Oxaloacetate <=> H2O + Phosphoenolpyruvate + CO2 (R00345, EC 4.1.1.31). Catalysed by phosphoenolpyruvate carboxylase: GKQ23_22750.
(2) Oxaloacetate <=> (S)-Malate. (S)-Malate + NAD+ <=> Oxaloacetate + NADH + H+ (R00342, EC 1.1.1.37). Catalysed by malate dehydrogenase: mdh (GKQ23_03595).

Reductive pentose phosphate cycle (Calvin cycle) (module M00165, partly present)
(1) CO2 + D-Ribulose 1,5-bisphosphate <=> 3-Phospho-D-glycerate. Reaction R00024. No gene is listed for this step.
(2) 3-Phospho-D-glycerate <=> 3-Phospho-D-glyceroyl phosphate. ATP + 3-Phospho-D-glycerate <=> ADP + 3-Phospho-D-glyceroyl phosphate (R01512, EC 2.7.2.3). Catalysed by phosphoglycerate kinase: GKQ23_05245.
(3) 3-Phospho-D-glyceroyl phosphate <=> D-Glyceraldehyde 3-phosphate. D-Glyceraldehyde 3-phosphate + Orthophosphate + NAD+ <=> 3-Phospho-D-glyceroyl phosphate + NADH + H+ (R01061, EC 1.2.1.12). Catalysed by glyceraldehyde 3-phosphate dehydrogenase (phosphorylating): gapA (GKQ23_13405).
(4) D-Glyceraldehyde 3-phosphate <=> Glycerone phosphate (R01015, EC 5.3.1.1). Catalysed by triosephosphate isomerase (TIM): GKQ23_01150, tpiA (GKQ23_22855).
(5) D-Glyceraldehyde 3-phosphate + Glycerone phosphate <=> D-Fructose 1,6-bisphosphate. D-Fructose 1,6-bisphosphate <=> Glycerone phosphate + D-Glyceraldehyde 3-phosphate (R01068, EC 4.1.2.13). Catalysed by fructose-bisphosphate aldolase, class II: fbaA (GKQ23_05250).
(6) D-Fructose 1,6-bisphosphate <=> D-Fructose 6-phosphate. D-Fructose 1,6-bisphosphate + H2O <=> D-Fructose 6-phosphate + Orthophosphate (R00762, EC 3.1.3.11). Catalysed by fructose-1,6-bisphosphatase II: glpX (GKQ23_22830); fructose-1,6-bisphosphatase I: GKQ23_20990.
(7) D-Fructose 6-phosphate + D-Glyceraldehyde 3-phosphate <=> D-Erythrose 4-phosphate + D-Xylulose 5-phosphate. Reaction R01067 (GKQ23_01045, GKQ23_01050, tkt), as in step 8 of module M00004.
(8) D-Erythrose 4-phosphate + Glycerone phosphate <=> Sedoheptulose 1,7-bisphosphate. Sedoheptulose 1,7-bisphosphate <=> Glycerone phosphate + D-Erythrose 4-phosphate (R01829, EC 4.1.2.13). Catalysed by fructose-bisphosphate aldolase, class II: fbaA.
(9) From the product of step 7: D-Erythrose 4-phosphate + D-Fructose 6-phosphate <=> Sedoheptulose 7-phosphate + D-Glyceraldehyde 3-phosphate. Reaction R08575 (tal), as in step 7 of module M00004.
(10) From the product of step 8: Sedoheptulose 1,7-bisphosphate <=> Sedoheptulose 7-phosphate. Reaction R01845. No gene is listed for this step.
(11) Sedoheptulose 7-phosphate + D-Glyceraldehyde 3-phosphate <=> D-Ribose 5-phosphate + D-Xylulose 5-phosphate. Reaction R01641 (GKQ23_01045, GKQ23_01050, tkt), as in step 6 of module M00004.
(12) D-Ribose 5-phosphate <=> D-Ribulose 5-phosphate. Reaction R01056 (rpiA, rpiB), as in step 5 of module M00004.
(13) From the product of step 11: D-Xylulose 5-phosphate <=> D-Ribulose 5-phosphate. Reaction R01529 (GKQ23_02880), as in step 4 of module M00004.
(14) D-Ribulose 5-phosphate <=> D-Ribulose 1,5-bisphosphate. ATP + D-Ribulose 5-phosphate <=> ADP + D-Ribulose 1,5-bisphosphate (R01523, EC 2.7.1.19). Catalysed by phosphoribulokinase: GKQ23_02950.

Reductive citrate cycle (Arnon-Buchanan cycle) (module M00173, partly present)
(1) Acetyl-CoA <=> Pyruvate. Reaction R01196 or R10866. No gene is listed for this step.
(2) Pyruvate <=> Phosphoenolpyruvate. ATP + Pyruvate + H2O <=> AMP + Phosphoenolpyruvate + Orthophosphate (R00199, EC 2.7.9.2). Catalysed by pyruvate, water dikinase: ppsA (GKQ23_11140).
(3) Phosphoenolpyruvate <=> Oxaloacetate. Reaction R00345 (GKQ23_22750), as in step 1 of module M00168.
(4) Oxaloacetate <=> (S)-Malate. Reaction R00342 (mdh), as in step 2 of module M00168.
(5) (S)-Malate <=> Fumarate. (S)-Malate <=> Fumarate + H2O (R01082, EC 4.2.1.2). Catalysed by fumarate hydratase, class I: GKQ23_10200; fumarate hydratase, class II: fumC (GKQ23_11555).
(6) Fumarate <=> Succinate. Quinone + Succinate <=> Hydroquinone + Fumarate (R02164, EC 1.3.5.1). Catalysed by succinate dehydrogenase flavoprotein subunit: sdhA (GKQ23_17345); succinate dehydrogenase iron-sulfur subunit: sdhB (GKQ23_17340); succinate dehydrogenase cytochrome b subunit: sdhC (GKQ23_17355); succinate dehydrogenase membrane anchor subunit: sdhD (GKQ23_17350). Alternatively: Succinate + NAD+ <=> Fumarate + NADH + H+ (R00402, EC 1.3.1.6). Catalysed by fumarate reductase (NADH): GKQ23_10210.
(7) Succinate <=> Succinyl-CoA. ATP + Succinate + CoA <=> ADP + Orthophosphate + Succinyl-CoA (R00405, EC 6.2.1.5). Catalysed by succinyl-CoA synthetase alpha subunit: sucD (GKQ23_17320); succinyl-CoA synthetase beta subunit: sucC (GKQ23_17325).
(8) Succinyl-CoA <=> 2-Oxoglutarate. Reaction R01197. No gene is listed for this step.
(9) 2-Oxoglutarate <=> Isocitrate. Isocitrate + NADP+ <=> 2-Oxoglutarate + CO2 + NADPH + H+ (R00267, EC 1.1.1.42). Catalysed by isocitrate dehydrogenase: GKQ23_09910.
(10) Isocitrate <=> cis-Aconitate. Isocitrate <=> cis-Aconitate + H2O (R01900, EC 4.2.1.3). Catalysed by aconitate hydratase 2 / 2-methylisocitrate dehydratase: acnB (GKQ23_19685); aconitate hydratase A / 2-methylisocitrate dehydratase: acnA (GKQ23_12795).
(11) cis-Aconitate <=> Citrate. Citrate <=> cis-Aconitate + H2O (R01325, EC 4.2.1.3). Catalysed by aconitate hydratase 2 / 2-methylisocitrate dehydratase: acnB; aconitate hydratase A / 2-methylisocitrate dehydratase: acnA.
(12) Citrate <=> (3S)-Citryl-CoA. Reaction R01322. No gene is listed for this step.
(13) (3S)-Citryl-CoA <=> Oxaloacetate + Acetyl-CoA. Reaction R00354. No gene is listed for this step.

Phenylacetate degradation, phenylaxetate => acetyl-CoA/succinyl-CoA (module M00878, partly present)
(1) Phenylacetic acid <=> Phenylacetyl-CoA. ATP + Phenylacetic acid + CoA <=> AMP + Diphosphate + Phenylacetyl-CoA (R02539, EC 6.2.1.30). Catalysed by phenylacetate-CoA ligase: GKQ23_08355.
(2) Phenylacetyl-CoA <=> 2-(1,2-Epoxy-1,2-dihydrophenyl)acetyl-CoA. Phenylacetyl-CoA + Oxygen + NADPH + H+ <=> 2-(1,2-Epoxy-1,2-dihydrophenyl)acetyl-CoA + H2O + NADP+ (R09838, EC 1.14.13.149). Catalysed by ring-1,2-phenylacetyl-CoA epoxidase subunit PaaA: paaA (GKQ23_08385); ring-1,2-phenylacetyl-CoA epoxidase subunit PaaB: GKQ23_08380; ring-1,2-phenylacetyl-CoA epoxidase subunit PaaC: paaC (GKQ23_08375); ring-1,2-phenylacetyl-CoA epoxidase subunit PaaD: paaJ (GKQ23_08370); ring-1,2-phenylacetyl-CoA epoxidase subunit PaaE: paaK (GKQ23_08365).
(3) 2-(1,2-Epoxy-1,2-dihydrophenyl)acetyl-CoA <=> 2-Oxepin-2(3H)-ylideneacetyl-CoA (R09837, EC 5.3.3.18). Catalysed by 2-(1,2-epoxy-1,2-dihydrophenyl)acetyl-CoA isomerase: GKQ23_08360.
(4) 2-Oxepin-2(3H)-ylideneacetyl-CoA <=> 3-Oxo-5,6-dehydrosuberyl-CoA semialdehyde. 2-Oxepin-2(3H)-ylideneacetyl-CoA + H2O <=> 3-Oxo-5,6-dehydrosuberyl-CoA semialdehyde (R09836, EC 3.3.2.12). Catalysed by oxepin-CoA hydrolase / 3-oxo-5,6-dehydrosuberyl-CoA semialdehyde dehydrogenase: paaZ (GKQ23_08390).
(5) 3-Oxo-5,6-dehydrosuberyl-CoA semialdehyde <=> 3-Oxo-5,6-dehydrosuberyl-CoA. 3-Oxo-5,6-dehydrosuberyl-CoA semialdehyde + NADP+ + H2O <=> 3-Oxo-5,6-dehydrosuberyl-CoA + NADPH + H+ (R09820, EC 1.2.1.91). Catalysed by oxepin-CoA hydrolase / 3-oxo-5,6-dehydrosuberyl-CoA semialdehyde dehydrogenase: paaZ.
(6) 3-Oxo-5,6-dehydrosuberyl-CoA <=> 5-Carboxy-2-pentenoyl-CoA. 3-Oxo-5,6-dehydrosuberyl-CoA + CoA <=> 5-Carboxy-2-pentenoyl-CoA + Acetyl-CoA (R09839, EC 2.3.1.223). Catalysed by 2-(1,2-epoxy-1,2-dihydrophenyl)acetyl-CoA isomerase: GKQ23_08360.
(7) 5-Carboxy-2-pentenoyl-CoA <=> (3S)-3-Hydroxyadipyl-CoA. 5-Carboxy-2-pentenoyl-CoA + H2O <=> (3S)-3-Hydroxyadipyl-CoA (R06942, EC 4.2.1.17). Catalysed by 3-hydroxyacyl-CoA dehydrogenase / enoyl-CoA hydratase / 3-hydroxybutyryl-CoA epimerase: fadJ (GKQ23_07940); 3-hydroxyacyl-CoA dehydrogenase / enoyl-CoA hydratase / 3-hydroxybutyryl-CoA epimerase / enoyl-CoA isomerase: fadB (GKQ23_22295).
(8) (3S)-3-Hydroxyadipyl-CoA <=> 3-Oxoadipyl-CoA. (3S)-3-Hydroxyadipyl-CoA + NAD+ <=> 3-Oxoadipyl-CoA + NADH + H+ (R06941, EC 1.1.1.35). Catalysed by 3-hydroxyacyl-CoA dehydrogenase / enoyl-CoA hydratase / 3-hydroxybutyryl-CoA epimerase: fadJ; 3-hydroxyacyl-CoA dehydrogenase / enoyl-CoA hydratase / 3-hydroxybutyryl-CoA epimerase / enoyl-CoA isomerase: fadB.
(9) 3-Oxoadipyl-CoA <=> Succinyl-CoA. Succinyl-CoA + Acetyl-CoA <=> CoA + 3-Oxoadipyl-CoA (R00829, EC 2.3.1.16, 2.3.1.174). Catalysed by acetyl-CoA acyltransferase: fadI (GKQ23_07935), fadA (GKQ23_22300); 3-oxoadipyl-CoA thiolase: pcaF (GKQ23_14620).

Lysine degradation, bacteria, L-lysine => glutarate => succinate/acetyl-CoA (module M00957, partly present)
(1) L-Lysine <=> 5-Aminopentanamide. Reaction R00449. No gene is listed for this step.
(2) 5-Aminopentanamide <=> 5-Aminopentanoate. Reaction R02273. No gene is listed for this step.
(3) 5-Aminopentanoate <=> 5-Oxopentanoate. 5-Aminopentanoate + 2-Oxoglutarate <=> 5-Oxopentanoate + L-Glutamate (R02274, EC 2.6.1.48). Catalysed by 4-aminobutyrate aminotransferase / (S)-3-amino-2-methylpropionate transaminase / 5-aminovalerate transaminase: gabT (GKQ23_09830), GKQ23_17700.
(4) 5-Oxopentanoate <=> Glutarate. 5-Oxopentanoate + NAD+ + H2O <=> Glutarate + NADH + H+ (R02401, EC 1.2.1.20). Catalysed by succinate-semialdehyde dehydrogenase / glutarate-semialdehyde dehydrogenase: GKQ23_06075, GKQ23_09770, GKQ23_10120, GKQ23_15975.
(5) Glutarate + 2-Oxoglutarate <=> (S)-2-Hydroxyglutarate + Succinate. Glutarate + 2-Oxoglutarate + Oxygen <=> (S)-2-Hydroxyglutarate + Succinate + CO2 (R12216, EC 1.14.11.64). Catalysed by glutarate dioxygenase: csiD (GKQ23_16010).
(6) (S)-2-Hydroxyglutarate <=> 2-Oxoglutarate. (S)-2-Hydroxyglutarate + Quinone <=> 2-Oxoglutarate + Hydroquinone (R12217, EC 1.1.5.13). Catalysed by (S)-2-hydroxyglutarate dehydrogenase: lhgO (GKQ23_16005).
(7) From the product of step 4: Glutarate <=> Glutaryl-CoA. Reaction R13035. No gene is listed for this step.
(8) Glutaryl-CoA <=> Crotonoyl-CoA. Reaction R02488. No gene is listed for this step.
(9) Crotonoyl-CoA <=> (S)-3-Hydroxybutanoyl-CoA. (S)-3-Hydroxybutanoyl-CoA <=> Crotonoyl-CoA + H2O (R03026, EC 4.2.1.17). Catalysed by 3-hydroxyacyl-CoA dehydrogenase / enoyl-CoA hydratase / 3-hydroxybutyryl-CoA epimerase: fadJ; 3-hydroxyacyl-CoA dehydrogenase / enoyl-CoA hydratase / 3-hydroxybutyryl-CoA epimerase / enoyl-CoA isomerase: fadB.
(10) (S)-3-Hydroxybutanoyl-CoA <=> Acetoacetyl-CoA. (S)-3-Hydroxybutanoyl-CoA + NAD+ <=> Acetoacetyl-CoA + NADH + H+ (R01975, EC 1.1.1.35). Catalysed by 3-hydroxyacyl-CoA dehydrogenase / enoyl-CoA hydratase / 3-hydroxybutyryl-CoA epimerase: fadJ; 3-hydroxyacyl-CoA dehydrogenase / enoyl-CoA hydratase / 3-hydroxybutyryl-CoA epimerase / enoyl-CoA isomerase: fadB; 3-hydroxyacyl-CoA dehydrogenase: GKQ23_15985.
(11) Acetoacetyl-CoA <=> Acetyl-CoA. 2 Acetyl-CoA <=> CoA + Acetoacetyl-CoA (R00238, EC 2.3.1.16, 2.3.1.9). Catalysed by acetyl-CoA C-acetyltransferase: GKQ23_19700, GKQ23_21860; acetyl-CoA acyltransferase: fadI, fadA.

Formaldehyde assimilation, serine pathway (module M00346, partly present)
(1) Glycine <=> L-Serine. 5,10-Methylenetetrahydrofolate + Glycine + H2O <=> Tetrahydrofolate + L-Serine (R00945, EC 2.1.2.1). Catalysed by glycine hydroxymethyltransferase: GKQ23_06910.
(2) L-Serine <=> Hydroxypyruvate. Reaction R00588. No gene is listed for this step.
(3) Hydroxypyruvate <=> D-Glycerate. D-Glycerate + NAD+ <=> Hydroxypyruvate + NADH + H+ (R01388, EC 1.1.1.81). Catalysed by glyoxylate/hydroxypyruvate/2-ketogluconate reductase: ghrB (GKQ23_01490); glyoxylate/hydroxypyruvate reductase: GKQ23_09820, ghrA (GKQ23_14510).
(4) D-Glycerate <=> 2-Phospho-D-glycerate. D-Glycerate + ATP <=> 2-Phospho-D-glycerate + ADP (R08572, EC 2.7.1.165). Catalysed by glycerate 2-kinase: GKQ23_00385, GKQ23_21445.
(5) 2-Phospho-D-glycerate <=> Phosphoenolpyruvate. 2-Phospho-D-glycerate <=> Phosphoenolpyruvate + H2O (R00658, EC 4.2.1.11). Catalysed by enolase 1/2/3: GKQ23_05750.
(6) Phosphoenolpyruvate <=> Oxaloacetate. Reaction R00345 (GKQ23_22750), as in step 1 of module M00168.
(7) Oxaloacetate <=> (S)-Malate. Reaction R00342 (mdh), as in step 2 of module M00168.
(8) (S)-Malate <=> L-Malyl-CoA. Reaction R01256. No gene is listed for this step.
(9) L-Malyl-CoA <=> Glyoxylate. Reaction R00473. No gene is listed for this step.
(10) Glyoxylate <=> Glycine. Reaction R00588. No gene is listed for this step.

Methylcitrate cycle (module M00982, partly present)
(1) Oxaloacetate + Propanoyl-CoA <=> 2-Methylcitrate. Reaction R00931. No gene is listed for this step.
(2) 2-Methylcitrate <=> 2-Methyl-trans-aconitate. Reaction R11263. No gene is listed for this step.
(3) 2-Methyl-trans-aconitate <=> (Z)-But-2-ene-1,2,3-tricarboxylate. Reaction R11264. No gene is listed for this step.
(4) (Z)-But-2-ene-1,2,3-tricarboxylate <=> (2S,3R)-3-Hydroxybutane-1,2,3-tricarboxylate. (2S,3R)-3-Hydroxybutane-1,2,3-tricarboxylate <=> (Z)-But-2-ene-1,2,3-tricarboxylate + H2O (R04425, EC 4.2.1.99). Catalysed by aconitate hydratase 2 / 2-methylisocitrate dehydratase: acnB; aconitate hydratase A / 2-methylisocitrate dehydratase: acnA.
(5) (2S,3R)-3-Hydroxybutane-1,2,3-tricarboxylate <=> Succinate. (2S,3R)-3-Hydroxybutane-1,2,3-tricarboxylate <=> Pyruvate + Succinate (R00409, EC 4.1.3.30). Catalysed by isocitrate/methylisocitrate lyase: aceA (GKQ23_22045).
(6) Succinate <=> Fumarate. Reaction R02164 (sdhA, sdhB, sdhC, sdhD), as in step 6 of module M00173.
(7) Fumarate <=> (S)-Malate. Reaction R01082 (GKQ23_10200, fumC), as in step 5 of module M00173.
(8) (S)-Malate <=> Oxaloacetate. Reaction R00342 (mdh), as in step 2 of module M00168. Alternatively: (S)-Malate + Quinone <=> Oxaloacetate + Hydroquinone (R00361, EC 1.1.5.4). Catalysed by malate dehydrogenase (quinone): mqo (GKQ23_12150), mqo (GKQ23_22870).

Homoprotocatechuate degradation, homoprotocatechuate => 2-oxohept-3-enedioate (module M00533, partly present)
(1) 3,4-Dihydroxyphenylacetate <=> 2-Hydroxy-5-carboxymethylmuconate semialdehyde. Reaction R03303. No gene is listed for this step.
(2) 2-Hydroxy-5-carboxymethylmuconate semialdehyde <=> 5-Carboxymethyl-2-hydroxymuconate. 2-Hydroxy-5-carboxymethylmuconate semialdehyde + NAD+ + H2O <=> 5-Carboxymethyl-2-hydroxymuconate + NADH + H+ (R04418, EC 1.2.1.60). Catalysed by 5-carboxymethyl-2-hydroxymuconic-semialdehyde dehydrogenase: hpaE (GKQ23_00465).
(3) 5-Carboxymethyl-2-hydroxymuconate <=> 5-Carboxy-2-oxohept-3-enedioate (R04379, EC 5.3.3.10). Catalysed by 5-carboxymethyl-2-hydroxymuconate isomerase: GKQ23_00475.
(4) 5-Carboxy-2-oxohept-3-enedioate <=> 2-Hydroxyhepta-2,4-dienedioate. 5-Carboxy-2-oxohept-3-enedioate <=> 2-Hydroxyhepta-2,4-dienedioate + CO2 (R04380, EC 4.1.1.68). Catalysed by 5-oxopent-3-ene-1,2,5-tricarboxylate decarboxylase / 2-hydroxyhepta-2,4-diene-1,7-dioate isomerase: GKQ23_00460.
(5) 2-Hydroxyhepta-2,4-dienedioate <=> 2-Oxohept-3-enedioate. 2-Oxohept-3-enedioate <=> 2-Hydroxyhepta-2,4-dienedioate (R04134, EC 5.3.3.-). Catalysed by 5-oxopent-3-ene-1,2,5-tricarboxylate decarboxylase / 2-hydroxyhepta-2,4-diene-1,7-dioate isomerase: GKQ23_00460.

Ascorbate degradation, ascorbate => D-xylulose-5P (module M00550, partly present)
(1) Ascorbate <=> L-Ascorbate 6-phosphate. Protein N(pi)-phospho-L-histidine + Ascorbate <=> Protein histidine + L-Ascorbate 6-phosphate (R07671, EC 2.7.1.194). Catalysed by ascorbate PTS system EIIA or EIIAB component: cmtB (GKQ23_09515), GKQ23_21425; ascorbate PTS system EIIB component: GKQ23_09520, GKQ23_21410; ascorbate PTS system EIIC component: GKQ23_09525, GKQ23_21415.
(2) L-Ascorbate 6-phosphate <=> 3-Dehydro-L-gulonate 6-phosphate. Reaction R07677. No gene is listed for this step.
(3) 3-Dehydro-L-gulonate 6-phosphate <=> L-Xylulose 5-phosphate. 3-Dehydro-L-gulonate 6-phosphate + H+ <=> L-Xylulose 5-phosphate + CO2 (R07125, EC 4.1.1.85). Catalysed by 3-dehydro-L-gulonate-6-phosphate decarboxylase: ulaD (GKQ23_21585).
(4) L-Xylulose 5-phosphate <=> L-Ribulose 5-phosphate. L-Ribulose 5-phosphate <=> L-Xylulose 5-phosphate (R03244, EC 5.1.3.22). Catalysed by L-ribulose-5-phosphate 3-epimerase: GKQ23_21590.
(5) L-Ribulose 5-phosphate <=> D-Xylulose 5-phosphate (R05850, EC 5.1.3.4). Catalysed by L-ribulose-5-phosphate 4-epimerase: araD (GKQ23_12755), araD (GKQ23_21595).

Benzoate degradation, benzoate => catechol / methylbenzoate => methylcatechol (module M00551, partly present)
(1) Benzoate <=> (1R,6S)-1,6-Dihydroxycyclohexa-2,4-diene-1-carboxylate. Reaction R05621. No gene is listed for this step.
(2) (1R,6S)-1,6-Dihydroxycyclohexa-2,4-diene-1-carboxylate <=> Catechol. (1R,6S)-1,6-Dihydroxycyclohexa-2,4-diene-1-carboxylate + NAD+ <=> Catechol + NADH + CO2 + H+ (R00813, EC 1.3.1.25). Catalysed by dihydroxycyclohexadiene carboxylate dehydrogenase: GKQ23_02185.
(3) New starting compound: Toluate <=> cis-1,2-Dihydroxy-4-methylcyclohexa-3,5-diene-1-carboxylate. Reaction R05290. No gene is listed for this step.
(4) cis-1,2-Dihydroxy-4-methylcyclohexa-3,5-diene-1-carboxylate <=> 4-Methylcatechol. cis-1,2-Dihydroxy-4-methylcyclohexa-3,5-diene-1-carboxylate + NAD+ <=> 4-Methylcatechol + CO2 + NADH + H+ (R05292, EC 1.3.1.67). Catalysed by dihydroxycyclohexadiene carboxylate dehydrogenase: GKQ23_02185.
(5) New starting compound: o-Toluate <=> 1,2-Dihydroxy-6-methylcyclohexa-3,5-dienecarboxylate. Reaction R05428. No gene is listed for this step.
(6) 1,2-Dihydroxy-6-methylcyclohexa-3,5-dienecarboxylate <=> 2,3-Dihydroxytoluene. 1,2-Dihydroxy-6-methylcyclohexa-3,5-dienecarboxylate + NAD+ <=> 2,3-Dihydroxytoluene + NADH + CO2 + H+ (R05314, EC 1.3.1.68). Catalysed by dihydroxycyclohexadiene carboxylate dehydrogenase: GKQ23_02185.
(7) New starting compound: m-Methylbenzoate <=> 1,6-Dihydroxy-5-methylcyclohexa-2,4-dienecarboxylate. Reaction R05665. No gene is listed for this step.
(8) 1,6-Dihydroxy-5-methylcyclohexa-2,4-dienecarboxylate <=> 2,3-Dihydroxytoluene. 1,6-Dihydroxy-5-methylcyclohexa-2,4-dienecarboxylate + NAD+ <=> 2,3-Dihydroxytoluene + CO2 + NADH + H+ (R05309, EC 1.3.1.-). Catalysed by dihydroxycyclohexadiene carboxylate dehydrogenase: GKQ23_02185.

Semi-phosphorylative Entner-Doudoroff pathway, gluconate => glycerate-3P (module M00308, partly present)
(1) D-Gluconic acid <=> 2-Dehydro-3-deoxy-D-gluconate. Reaction R01538. No gene is listed for this step.
(2) 2-Dehydro-3-deoxy-D-gluconate <=> 2-Dehydro-3-deoxy-6-phospho-D-gluconate. ATP + 2-Dehydro-3-deoxy-D-gluconate <=> ADP + 2-Dehydro-3-deoxy-6-phospho-D-gluconate (R01541, EC 2.7.1.45). Catalysed by 2-dehydro-3-deoxygluconokinase: GKQ23_01500.
(3) 2-Dehydro-3-deoxy-6-phospho-D-gluconate <=> D-Glyceraldehyde 3-phosphate + Pyruvate (R05605, EC 4.1.2.14). Catalysed by 2-dehydro-3-deoxyphosphogluconate aldolase / (4S)-4-hydroxy-2-oxoglutarate aldolase: eda (GKQ23_14060).
(4) D-Glyceraldehyde 3-phosphate <=> 3-Phospho-D-glyceroyl phosphate. Reaction R01061 (gapA), as in step 3 of module M00165.
(5) 3-Phospho-D-glyceroyl phosphate <=> 3-Phospho-D-glycerate. Reaction R01512 (GKQ23_05245), as in step 2 of module M00165.

Ectoine biosynthesis, aspartate => ectoine (module M00033, partly present)
(1) L-Aspartate <=> 4-Phospho-L-aspartate. ATP + L-Aspartate <=> ADP + 4-Phospho-L-aspartate (R00480, EC 2.7.2.4). Catalysed by aspartate kinase: lysC (GKQ23_22000); bifunctional aspartokinase / homoserine dehydrogenase 1: thrA (GKQ23_20285); bifunctional aspartokinase / homoserine dehydrogenase 2: GKQ23_22760.
(2) 4-Phospho-L-aspartate <=> L-Aspartate 4-semialdehyde. L-Aspartate 4-semialdehyde + Orthophosphate + NADP+ <=> 4-Phospho-L-aspartate + NADPH + H+ (R02291, EC 1.2.1.11). Catalysed by aspartate-semialdehyde dehydrogenase: asd (GKQ23_02690).
(3) L-Aspartate 4-semialdehyde <=> L-2,4-Diaminobutanoate. L-Glutamate + L-Aspartate 4-semialdehyde <=> 2-Oxoglutarate + L-2,4-Diaminobutanoate (R06977, EC 2.6.1.76). Catalysed by diaminobutyrate-2-oxoglutarate transaminase: GKQ23_02160.
(4) L-2,4-Diaminobutanoate <=> N(gamma)-Acetyldiaminobutyrate. Reaction R06978. No gene is listed for this step.
(5) N(gamma)-Acetyldiaminobutyrate <=> Ectoine. Reaction R06979. No gene is listed for this step.

Assimilatory nitrate reduction, nitrate => ammonia (module M00531, partly present)
(1) Nitrate <=> Nitrite. Reaction R00791 or R00794 or R00796 or R00798. No gene is listed for this step.
(2) Nitrite <=> Ammonia. Ammonia + 3 NAD+ + 2 H2O <=> Nitrite + 3 NADH + 3 H+ (R00787, EC 1.7.1.4). Catalysed by nitrite reductase [NAD(P)H]: nirD (GKQ23_10535). Alternatively: Ammonia + 3 NADP+ + 2 H2O <=> Nitrite + 3 NADPH + 3 H+ (R00789, EC 1.7.1.4). Catalysed by nitrite reductase [NAD(P)H]: nirD.

Further reactions
* Acetyl-CoA <=> Malonyl-CoA. ATP + Acetyl-CoA + HCO3- <=> ADP + Orthophosphate + Malonyl-CoA (R00742, EC 6.4.1.2). Catalysed by acetyl-CoA carboxylase, biotin carboxylase subunit: accC (GKQ23_03495); acetyl-CoA carboxylase carboxyl transferase subunit alpha: accA (GKQ23_19345); acetyl-CoA carboxylase carboxyl transferase subunit beta: accD (GKQ23_08095).
* 3-Hydroxypropionyl-CoA <=> Propenoyl-CoA. 3-Hydroxypropionyl-CoA <=> Propenoyl-CoA + H2O (R03045, EC 4.2.1.17). Catalysed by 3-hydroxyacyl-CoA dehydrogenase / enoyl-CoA hydratase / 3-hydroxybutyryl-CoA epimerase: fadJ; 3-hydroxyacyl-CoA dehydrogenase / enoyl-CoA hydratase / 3-hydroxybutyryl-CoA epimerase / enoyl-CoA isomerase: fadB.
* Propenoyl-CoA <=> Propanoyl-CoA. Propanoyl-CoA + NADP+ <=> Propenoyl-CoA + NADPH + H+ (R00919, EC 1.3.1.-). Catalysed by acrylyl-CoA reductase (NADPH): GKQ23_00770.
* 2-Hydroxymuconate <=> gamma-Oxalocrotonate (R03966, EC 5.3.2.6). Catalysed by 4-oxalocrotonate tautomerase: GKQ23_21875.
* Acetaldehyde <=> Acetyl-CoA. Acetaldehyde + CoA + NAD+ <=> Acetyl-CoA + NADH + H+ (R00228, EC 1.2.1.10). Catalysed by acetaldehyde dehydrogenase / alcohol dehydrogenase: adhE (GKQ23_13305).
* 2-Hydroxy-5-methyl-cis,cis-muconate <=> 2-Oxo-5-methyl-cis-muconate (R05389, EC 5.3.2.6). Catalysed by 4-oxalocrotonate tautomerase: GKQ23_21875.
* Oxaloacetate + Acetyl-CoA <=> Citrate. Citrate + CoA <=> Acetyl-CoA + H2O + Oxaloacetate (R00351, EC 2.3.3.1). Catalysed by citrate synthase: GKQ23_17360.
* Isocitrate <=> Oxalosuccinate. Isocitrate + NADP+ <=> Oxalosuccinate + NADPH + H+ (R01899, EC 1.1.1.42). Catalysed by isocitrate dehydrogenase: GKQ23_09910.
* Oxalosuccinate <=> 2-Oxoglutarate. Oxalosuccinate <=> 2-Oxoglutarate + CO2 (R00268, EC 1.1.1.42). Catalysed by isocitrate dehydrogenase: GKQ23_09910.
* 2-Oxoglutarate <=> L-Glutamate. L-Glutamate + NADP+ + H2O <=> 2-Oxoglutarate + Ammonia + NADPH + H+ (R00248, EC 1.4.1.13, 1.4.1.3, 1.4.1.4). Catalysed by glutamate dehydrogenase (NAD(P)+): GKQ23_11685; glutamate dehydrogenase (NADP+): GKQ23_21795; glutamate synthase (NADPH) large chain: GKQ23_03645.
* L-Lysine <=> D-Lysine (R00460, EC 5.1.1.10). Catalysed by amino-acid racemase: GKQ23_05420.
* 2-Oxoadipate <=> (R)-2-Hydroxyglutarate. 2-Oxoadipate + Oxygen <=> (R)-2-Hydroxyglutarate + CO2 (R13011, EC 1.13.11.93). Catalysed by 2-oxoadipate dioxygenase/decarboxylase: GKQ23_21495.
* (R)-2-Hydroxyglutarate <=> 2-Oxoglutarate (R13036, EC 1.1.-.-). Catalysed by (R)-2-hydroxyglutarate dehydrogenase: GKQ23_11170.
* trans-Cinnamate <=> cis-3-(3-Carboxyethenyl)-3,5-cyclohexadiene-1,2-diol. trans-Cinnamate + Oxygen + NADH + H+ <=> cis-3-(3-Carboxyethenyl)-3,5-cyclohexadiene-1,2-diol + NAD+ (R06783, EC 1.14.12.19). Catalysed by 3-phenylpropionate/trans-cinnamate dioxygenase ferredoxin reductase component: GKQ23_05190.
* 4-Methylbenzyl alcohol <=> p-Tolualdehyde. 4-Methylbenzyl alcohol + NAD+ <=> p-Tolualdehyde + NADH + H+ (R05282, EC 1.1.1.90). Catalysed by aryl-alcohol dehydrogenase: GKQ23_23550.
* 2-Methylbenzyl alcohol <=> 2-Methylbenzaldehyde. 2-Methylbenzyl alcohol + NAD+ <=> 2-Methylbenzaldehyde + NADH + H+ (R05348, EC 1.1.1.90). Catalysed by aryl-alcohol dehydrogenase: GKQ23_23550.
* 3-Methylbenzyl alcohol <=> 3-Methylbenzaldehyde. 3-Methylbenzyl alcohol + NAD+ <=> 3-Methylbenzaldehyde + NADH + H+ (R05347, EC 1.1.1.90). Catalysed by aryl-alcohol dehydrogenase: GKQ23_23550.
* Acetate <=> Acetyl-CoA. ATP + Acetate + CoA <=> AMP + Diphosphate + Acetyl-CoA (R00235, EC 6.2.1.1). Catalysed by acetyl-CoA synthetase: acs (GKQ23_21670).
* 10-Formyltetrahydrofolate <=> 5,10-Methenyltetrahydrofolate. 5,10-Methenyltetrahydrofolate + H2O <=> 10-Formyltetrahydrofolate + H+ (R01655, EC 3.5.4.9). Catalysed by methylenetetrahydrofolate dehydrogenase (NADP+) / methenyltetrahydrofolate cyclohydrolase: folD (GKQ23_18175).
* 5,10-Methenyltetrahydrofolate <=> 5,10-Methylenetetrahydrofolate. 5,10-Methylenetetrahydrofolate + NADP+ <=> 5,10-Methenyltetrahydrofolate + NADPH (R01220, EC 1.5.1.5). Catalysed by methylenetetrahydrofolate dehydrogenase (NADP+) / methenyltetrahydrofolate cyclohydrolase: folD.
* 5,10-Methylenetetrahydrofolate <=> 5-Methyltetrahydrofolate. 5-Methyltetrahydrofolate + NAD+ <=> 5,10-Methylenetetrahydrofolate + NADH + H+ (R07168, EC 1.5.1.54). Catalysed by methylenetetrahydrofolate reductase (NADH): metF (GKQ23_22755).
* L-Lysine <=> Cadaverine. L-Lysine <=> Cadaverine + CO2 (R00462, EC 4.1.1.18). Catalysed by lysine decarboxylase: ldcC (GKQ23_19335).
* (2R)-3-Sulfolactate <=> 3-Sulfopyruvate. (2R)-3-Sulfolactate + NAD+ <=> 3-Sulfopyruvate + NADH + H+ (R07136, EC 1.1.1.37). Catalysed by malate dehydrogenase: mdh.
* D-Galactonate <=> 2-Dehydro-3-deoxy-D-galactonate. D-Galactonate <=> 2-Dehydro-3-deoxy-D-galactonate + H2O (R03033, EC 4.2.1.6). Catalysed by galactonate dehydratase: dgoD (GKQ23_11750).
* 3-Oxopropanoate <=> Acetyl-CoA. 3-Oxopropanoate + CoA + NAD+ <=> Acetyl-CoA + CO2 + NADH + H+ (R00705, EC 1.2.1.18, 1.2.1.27). Catalysed by malonate-semialdehyde dehydrogenase (acetylating) / methylmalonate-semialdehyde dehydrogenase: mmsA (GKQ23_02470).
* 3-Oxopropanoate <=> Acetyl-CoA. 3-Oxopropanoate + CoA + NADP+ <=> Acetyl-CoA + CO2 + NADPH + H+ (R00706, EC 1.2.1.18). Catalysed by malonate-semialdehyde dehydrogenase (acetylating) / methylmalonate-semialdehyde dehydrogenase: mmsA.
* D-Fructose 6-phosphate <=> D-Fructose 1,6-bisphosphate. ATP + D-Fructose 6-phosphate <=> ADP + D-Fructose 1,6-bisphosphate (R00756, EC 2.7.1.11). Catalysed by 6-phosphofructokinase 1: GKQ23_21405, pfkA (GKQ23_22925).
* Oxaloacetate <=> Phosphoenolpyruvate. ATP + Oxaloacetate <=> ADP + Phosphoenolpyruvate + CO2 (R00341, EC 4.1.1.49). Catalysed by phosphoenolpyruvate carboxykinase (ATP): pckA (GKQ23_02805), pckA (GKQ23_21400).
* (S)-Malate <=> Pyruvate + CO2. (S)-Malate + NADP+ <=> Pyruvate + CO2 + NADPH + H+ (R00216, EC 1.1.1.40). Catalysed by malate dehydrogenase (oxaloacetate-decarboxylating)(NADP+): GKQ23_07390.
* 3-(Methylthio)propanoyl-CoA <=> 3-(Methylthio)acryloyl-CoA. 3-(Methylthio)propanoyl-CoA + Acceptor <=> 3-(Methylthio)acryloyl-CoA + Reduced acceptor (R11130, EC 1.3.99.41). Catalysed by 3-(methylsulfanyl)propanoyl-CoA dehydrogenase: GKQ23_19105.
* Benzyl alcohol <=> Benzaldehyde. Benzyl alcohol + NAD+ <=> Benzaldehyde + NADH + H+ (R01763, EC 1.1.1.90). Catalysed by aryl-alcohol dehydrogenase: GKQ23_23550.
* Anthranilate <=> Catechol. Anthranilate + Oxygen + NADH + H+ <=> Catechol + Ammonia + CO2 + NAD+ (R00823, EC 1.14.12.1). Catalysed by anthranilate 1,2-dioxygenase (deaminating, decarboxylating) small subunit: antB (GKQ23_14580); anthranilate 1,2-dioxygenase reductase component: GKQ23_14575.
* Anthranilate <=> Catechol. Anthranilate + Oxygen + NADPH + H+ <=> Catechol + Ammonia + CO2 + NADP+ (R00825, EC 1.14.12.1). Catalysed by anthranilate 1,2-dioxygenase (deaminating, decarboxylating) small subunit: antB; anthranilate 1,2-dioxygenase reductase component: GKQ23_14575.
* Acetaldehyde <=> Acetate. Acetaldehyde + NAD+ + H2O <=> Acetate + NADH + H+ (R00710, EC 1.2.1.3). Catalysed by aldehyde dehydrogenase (NAD+): GKQ23_09775.
* Acetaldehyde <=> Acetate. Acetaldehyde + NADP+ + H2O <=> Acetate + NADPH + H+ (R00711, EC 1.2.1.-). Catalysed by aldehyde dehydrogenase: GKQ23_14455.
* Glycolaldehyde <=> Glycolate. Glycolaldehyde + NAD+ + H2O <=> Glycolate + NADH + H+ (R01333, EC 1.2.1.21). Catalysed by lactaldehyde dehydrogenase / glycolaldehyde dehydrogenase: aldA (GKQ23_12345).
* Glycolate <=> Glyoxylate. Glycolate + NADP+ <=> Glyoxylate + NADPH + H+ (R00465, EC 1.1.1.79). Catalysed by glyoxylate/hydroxypyruvate/2-ketogluconate reductase: ghrB; glyoxylate/hydroxypyruvate reductase: GKQ23_09820, ghrA.
* (S)-Malate <=> Glyoxylate. (S)-Malate + CoA <=> Acetyl-CoA + H2O + Glyoxylate (R00472, EC 2.3.3.9). Catalysed by malate synthase: aceB (GKQ23_22050).
* Pyruvate <=> Phosphoenolpyruvate. ATP + Pyruvate <=> ADP + Phosphoenolpyruvate (R00200, EC 2.7.1.40). Catalysed by pyruvate kinase: pykF (GKQ23_11225), pyk (GKQ23_14075).
* Pyruvate <=> Acetyl-CoA. Pyruvate + CoA + NAD+ <=> Acetyl-CoA + CO2 + NADH + H+ (R00209, EC 1.2.1.104). Catalysed by pyruvate dehydrogenase E1 component: aceE (GKQ23_19750); dihydrolipoyl dehydrogenase: lpdA (GKQ23_19740); pyruvate dehydrogenase E2 component (dihydrolipoyllysine-residue acetyltransferase): aceF (GKQ23_19745).
* Pyruvate <=> Acetyl-CoA. Acetyl-CoA + Formate <=> CoA + Pyruvate (R00212, EC 2.3.1.54). Catalysed by formate C-acetyltransferase: pflB (GKQ23_16305).
* Pyruvate + Succinate semialdehyde <=> 2,4-Dihydroxyhept-2-enedioate. Succinate semialdehyde + Pyruvate <=> 2,4-Dihydroxyhept-2-enedioate (R01647, EC 4.1.2.52). Catalysed by 4-hydroxy-2-oxoheptanedioate aldolase: hpaI (GKQ23_00485), GKQ23_10125.
* Succinate semialdehyde <=> Succinate. Succinate semialdehyde + NAD+ + H2O <=> Succinate + NADH + H+ (R00713, EC 1.2.1.16, 1.2.1.24). Catalysed by succinate-semialdehyde dehydrogenase / glutarate-semialdehyde dehydrogenase: GKQ23_06075, GKQ23_09770, GKQ23_10120, GKQ23_15975; succinate-semialdehyde dehydrogenase: GKQ23_00995.
* Succinate semialdehyde <=> Succinate. Succinate semialdehyde + NADP+ + H2O <=> Succinate + NADPH + H+ (R00714, EC 1.2.1.16, 1.2.1.79). Catalysed by succinate-semialdehyde dehydrogenase / glutarate-semialdehyde dehydrogenase: GKQ23_06075, GKQ23_09770, GKQ23_10120, GKQ23_15975; succinate-semialdehyde dehydrogenase: GKQ23_00995.
* 4-Methylcatechol <=> 3-Methyl-cis,cis-hexadienedioate. 4-Methylcatechol + Oxygen <=> 3-Methyl-cis,cis-hexadienedioate (R05299, EC 1.13.11.1). Catalysed by catechol 1,2-dioxygenase: catA.
* 3-Methyl-cis,cis-hexadienedioate <=> 3-Methylmuconolactone (R09229, EC 5.5.1.1). Catalysed by muconate cycloisomerase: GKQ23_14600.
* L-Glutamate <=> L-Glutamine. 2 L-Glutamate + NADP+ <=> L-Glutamine + 2-Oxoglutarate + NADPH + H+ (R00114, EC 1.4.1.13). Catalysed by glutamate synthase (NADPH) large chain: GKQ23_03645.
